Plant polysaccharide degradation in Brachybacterium paraconglomeratum LC44
Subsystem of AGORA 1.03 Brachybacterium paraconglomeratum LC44, a genome-scale metabolic model of Brachybacterium paraconglomeratum LC44. It holds 7 reactions and 7 genes.

1. arabinotriose arabinosidase (ARABASE3e)
   Arabinotriose + 2 Water → 3 L-arabinose  (extracellular space)
   Genes: g.23654.CDS.434 or g.23654.CDS.214

2. Alpha-galactosidase (EC 3.2.1.22) (MANA4)
   Water + mannotriose (beta-1,4) ⇌ D-Galactose + Melibiose  (cytosol)
   Genes: g.23654.CDS.3276 or g.23654.CDS.997

3. a-galactosidase (stachyose) (STYSGH)
   Water + Stachyose ⇌ D-Galactose + Raffinose  (cytosol)
   Genes: g.23654.CDS.3276 or g.23654.CDS.997

4. Raffinose galactohydrolase (RAFGH), EC 3.2.1, 3.2.1.22
   Water + Raffinose → D-Galactose + Sucrose  (cytosol)
   Genes: g.23654.CDS.997 or g.23654.CDS.3276

5. sucrose hydrolyzing enzyme (SUCR), EC 2.4.1.10, 2.4.1.4, 2.4.1.9
   Water + Sucrose → D-Fructose + D-glucose  (cytosol)
   Genes: g.23654.CDS.457 or g.23654.CDS.2172

6. raffinose hydrolyzing enzyme (RAFH), EC 3.2.1.26
   Water + Raffinose → D-Fructose + Melibiose  (cytosol)
   Genes: g.23654.CDS.805

7. a-galactosidase (melibiose) (GALS3), EC 3.2.1.22
   Water + Melibiose → D-Galactose + D-glucose  (cytosol)
   Genes: g.23654.CDS.997 or g.23654.CDS.3276